One subsystem of ecoli (jotech/gapseq), a genome-scale metabolic model of an organism or community that the file does not name: 4 reactions and 11 genes.

- ATP + CoA + Ferulate => PPi + H+ + AMP + Feruloyl-CoA in the cytosol. Ferulate:CoA ligase (AMP-forming) (EC 6.2.1.34), encoded by NP_416216.5 or NP_416319.1.
- ATP + CoA + (E)-Cinnamate => PPi + H+ + AMP + Cinnamoyl-CoA in the cytosol. trans-Cinnamate:CoA ligase (AMP-forming) (EC 6.2.1.-, 6.2.1.12), encoded by NP_414579.4.
- H2O + NAD + Vanillin => 2 H+ + NADH + Vanillate in the cytosol. vanillin:NAD oxidoreductase (EC 1.2.1.67), encoded by NP_414846.1 or NP_415816.1 or NP_415903.4 or NP_415933.1 or NP_415961.1 or NP_416042.2 or NP_417147.1 or NP_418045.4.
- H2O + NAD + Protocatechualdehyde <=> H+ + NADH + Protocatechuate in the cytosol. Vanillin: NAD oxidoreductase (34dhbald) (EC 1.2.1.67), encoded by NP_414846.1 or NP_415816.1 or NP_415903.4 or NP_415933.1 or NP_415961.1 or NP_416042.2 or NP_417147.1 or NP_418045.4.

Genes: NP_416216.5, NP_416319.1, NP_414579.4, NP_414846.1, NP_415816.1, NP_415903.4, NP_415933.1, NP_415961.1, NP_416042.2, NP_417147.1, NP_418045.4

Subsystem: 4-coumarate degradation (anaerobic)